AGORA2 Streptococcus mutans TCI 153: genome-scale metabolic model of Streptococcus mutans TCI 153 (version 2.01)
AGORA2 reconstructs the metabolism of human-associated microbes: drafts from KBase/ModelSEED refined with the DEMETER pipeline (Heinken et al. 2023, PMID 36658342).

The model has 1362 reactions, 1321 metabolites and 831 genes. Metabolites by compartment: cytosol 1172, extracellular space 149.

Subsystems (reactions, genes):
- Exchange/demand reaction: 159, 118
- Transport, extracellular: 141, 96
- Glycerophospholipid metabolism: 129, 39
- Fatty acid synthesis: 108, 6
- Cell wall biosynthesis: 60, 34
- Nucleotide interconversion: 48, 46
- Glycolysis/gluconeogenesis: 32, 56
- Folate metabolism: 27, 27
- Xenobiotics metabolism: 27, 17
- Valine, leucine, and isoleucine metabolism: 25, 22
- Methionine and cysteine metabolism: 25, 27
- Arginine and proline metabolism: 23, 28
- Pyrimidine synthesis: 23, 31
- Starch and sucrose metabolism: 20, 14
- Ubiquinone and other terpenoid-quinone biosynthesis: 18, 0
- Peptide metabolism: 18, 3
- Purine catabolism: 17, 19
- Pyruvate metabolism: 17, 27
- Tryptophan metabolism: 15, 14
- Flavonoid, isoflavonoid, and polyphenol metabolism: 15, 15
- Histidine metabolism: 15, 24
- Aminosugar metabolism: 14, 21
- Glycine, serine, alanine, and threonine metabolism: 14, 26
- Pyrimidine catabolism: 14, 14
- Pentose phosphate pathway: 14, 19
- Fructose and mannose metabolism: 14, 22
- NAD metabolism: 14, 15
- Vitamin B12 metabolism: 12, 2
- Citric acid cycle: 12, 13
- Reactions with no subsystem: 12, 14
- Phenylalanine metabolism: 12, 22
- CoA synthesis: 11, 12
- Galactose metabolism: 11, 18
- Plant polysaccharide degradation: 11, 6
- Fatty acid oxidation: 11, 11
- Lysine metabolism: 11, 10
- Purine synthesis: 11, 17
- Pentose and glucuronate interconversions: 10, 15
- Propanoate metabolism: 9, 14
- Alanine and aspartate metabolism: 8, 13
- Vitamin B6 metabolism: 7, 8
- Urea cycle: 7, 8
- Sulfur metabolism: 7, 12
- Heme synthesis: 7, 2
- Squalene and cholesterol synthesis: 7, 16
- Terpenoid backbone biosynthesis: 6, 3
- Vitamin B2 metabolism: 6, 14
- Glutamate metabolism: 6, 10
- Miscellaneous: 6, 10
- Inositol phosphate metabolism: 6, 6
- Tyrosine metabolism: 5, 14
- Beta-alanine metabolism: 5, 9
- Butanoate metabolism: 5, 9
- Glutathione metabolism: 5, 8
- O-glycan degradation: 5, 2
- Thiamine metabolism: 5, 10
- Nucleotide salvage pathway: 4, 8
- N-glycan degradation: 4, 2
- Nucleotide sugar metabolism: 4, 8
- Cholesterol metabolism: 4, 3
- Lipopolysaccharide biosynthesis: 4, 6
- Vitamin A metabolism: 4, 5
- Unassigned: 4, 9
- Sphingolipid metabolism: 3, 1
- Ascorbate and aldarate metabolism: 3, 4
- Tetrahydrobiopterin metabolism: 3, 3
- Glyoxylate and dicarboxylate metabolism: 3, 5
- Benzoate degradation: 2, 4
- Zeatin biosynthesis: 2, 2
- Aminobenzoate degradation: 2, 2
- Biotin metabolism: 2, 5
- Atrazine degradation: 2, 2
- C5-branched dibasic acid metabolism: 2, 3
- Methane metabolism: 2, 2
- Bile acid metabolism: 2, 3
- tRNA Charging: 2, 1
- Histone phosphorylation: 2, 4
- Limonene and pinene degradation: 2, 2
- ROS detoxification: 2, 3
- Taurine and hypotaurine metabolism: 2, 2
- Steroid metabolism: 1, 1
- Toluene degradation: 1, 1
- Drug metabolism: 1, 1
- Geraniol degradation: 1, 2
- Biosynthesis of siderophore group nonribosomal peptides: 1, 2
- Primary amine metabolism: 1, 2
- Cyanoamino acid metabolism: 1, 2
- Oxidative phosphorylation: 1, 2
- Lipoate metabolism: 1, 1
- Carbon fixation in photosynthetic organisms: 1, 1
- Selenoamino acid metabolism: 1, 2
- Others: 1, 4
- CoA catabolism: 1, 1
- Bile acid synthesis: 1, 2